AGORA2 Blautia torques ERR1204037: Ascorbate and aldarate metabolism
Organism: Blautia torques ERR1204037
3 reactions and 2 genes.

1. galactarate dehydratase (GALCTD), EC 4.2.1.42
   D-Galactarate => 5-Dehydro-4-deoxy-D-glucarate + H2O  (cytosol)
   Genes: ERR1204037.contigs.RAST.CDS.2097

2. glucarate dehydratase (GLCRD), EC 4.2.1.40
   D-glucarate(2-) => 5-Dehydro-4-deoxy-D-glucarate + H2O  (cytosol)
   Genes: ERR1204037.contigs.RAST.CDS.2092

3. D-glucarate hydro-lyase (GLCRHL), EC 4.2.1.40
   D-glucarate(2-) => 2-Dehydro-3-deoxy-D-glucarate + H2O  (cytosol)
   Genes: ERR1204037.contigs.RAST.CDS.2092

Genes: ERR1204037.contigs.RAST.CDS.2097, ERR1204037.contigs.RAST.CDS.2092